Path2Models BMID000000142536: Glycerolipid metabolism
Organism: Corynebacterium pseudotuberculosis (strain C231)
7 reactions and 6 genes.
The model assigns no subsystems; reactions are grouped by the KEGG pathway of their KEGG reaction, so a group may be only a fragment of its pathway. Arrows are two-way because the pipeline did not curate directions.

reaction | equation | compartment | EC | gene rule | PMID
ATP:(R)-glycerate 3-phosphotransferase | H(+) + 3-phospho-D-glycerate + ADP <=> D-glycerate + ATP | intracellular | 2.7.1.31 | CpC231_1339 | -
acyl-CoA:1-acyl-sn-glycerol-3-phosphate 2-O-acyltransferase | a 1,2-diacylglycerol-3-phosphate + CoA <=> 1-acyl-sn-glycerol 3-phosphate + acyl-CoA | intracellular | 2.3.1.51 | CpC231_1413 | -
ATP:glycerone phosphotransferase | H(+) + ADP + glycerone phosphate <=> ATP + glycerone | intracellular | 2.7.1.29 | CpC231_1056 or CpC231_1057 | -
glycerol:NAD+ 2-oxidoreductase | H(+) + NADH(2-) + glycerone <=> NAD(+) + alditol | intracellular | 1.1.1.1, 1.1.1.14, 1.1.1.287, 1.1.1.6, 1.1.99.22 | CpC231_1694 | -
ATP:glycerol 3-phosphotransferase | H(+) + sn-glycerol 3-phosphate(2-) + ADP <=> ATP + alditol | intracellular | 2.7.1.30 | CpC231_0093 | -
glycerol:NADP+ 2-oxidoreductase (glycerone-forming) | H(+) + glycerone + NADPH <=> NADP(+) + alditol | intracellular | 1.1.1.-, 1.1.1.156 | CpC231_1694 | -
sn-glycerol-3-phosphate phosphohydrolase | H2O + sn-glycerol 3-phosphate(2-) <=> alditol + phosphate | intracellular | 3.1.3.21 | CpC231_0093 | -

Genes: CpC231_1339, CpC231_1413, CpC231_1056, CpC231_1057, CpC231_0093, CpC231_1694